L-glutamate degradation V (via hydroxyglutarate) in an organism or community that the file does not name
Subsystem of GCA_900475675.1 (dienerlab/2026_strain_course), a genome-scale metabolic model of an organism or community that the file does not name. It holds 21 reactions and 1 gene.

1. L-Glutamate:NAD+ oxidoreductase (deaminating), EC 1.4.1.3
   H2O + NAD + L-Glutamate ⇌ H+ + NADH + 2-Oxoglutarate + NH3  (cytosol)
   Genes: LS483403_1_985

2. Succinyl-CoA:acetyl-CoA C-acyltransferase, EC 2.3.1.16, 2.3.1.9
   CoA + 3-Oxoadipyl-CoA → Acetyl-CoA + Succinyl-CoA  (cytosol)

3. Acetyl-CoA:acetyl-CoA C-acetyltransferase, EC 2.3.1.16, 2.3.1.9
   2 Acetyl-CoA ⇌ CoA + Acetoacetyl-CoA  (cytosol)

4. acetyl-CoA:propanoyl-CoA 2-C-acetyltransferase, EC 2.3.1.16, 2.3.1.9
   Acetyl-CoA + Propionyl-CoA ⇌ CoA + 2-Methylacetoacetyl-CoA  (cytosol)

5. butanoyl-CoA:acetyl-CoA C-butanoyltransferase, EC 2.3.1.16, 2.3.1.9
   Acetyl-CoA + Butyryl-CoA ⇌ CoA + 3-Oxohexanoyl-CoA  (cytosol)

6. Octanoyl-CoA:acetyl-CoA C-acyltransferase, EC 2.3.1.16, 2.3.1.9
   Acetyl-CoA + Octanoyl-CoA ⇌ CoA + 3-Oxodecanoyl-CoA  (cytosol)

7. myristoyl-CoA:acetylCoA C-myristoyltransferase, EC 2.3.1.16, 2.3.1.9
   Acetyl-CoA + Myristoyl-CoA ⇌ CoA + 3-Oxopalmitoyl-CoA  (cytosol)

8. Decanoyl-CoA:acetyl-CoA C-acyltransferase, EC 2.3.1.16, 2.3.1.9
   Acetyl-CoA + Decanoyl-CoA ⇌ CoA + 3-Oxododecanoyl-CoA  (cytosol)

9. Hexanoyl-CoA:acetyl-CoA C-acyltransferase, EC 2.3.1.16, 2.3.1.9
   Acetyl-CoA + Hexanoyl-CoA ⇌ CoA + 3-Oxooctanoyl-CoA  (cytosol)

10. rxn03796, EC 2.3.1.16, 2.3.1.9
   CoA + Benzoyl acetyl-CoA ⇌ H+ + Acetyl-CoA + Benzoyl-CoA  (cytosol)

11. Acyl-CoA:acetyl-CoA C-acyltransferase, EC 2.3.1.16, 2.3.1.9
   Acetyl-CoA + Acyl-CoA ⇌ CoA + 3-Oxoacyl-CoA  (cytosol)

12. Lauroyl-CoA:acetyl-CoA C-acyltransferase, EC 2.3.1.16, 2.3.1.9
   Acetyl-CoA + Lauroyl-CoA ⇌ CoA + 3-Oxotetradecanoyl-CoA  (cytosol)

13. rxn07681, EC 2.3.1.16, 2.3.1.9
   Acetyl-CoA + OPC6-CoA ⇌ CoA + 3-Oxo-OPC8-CoA  (cytosol)

14. rxn07685, EC 2.3.1.16, 2.3.1.9
   Acetyl-CoA + OPC4-CoA ⇌ CoA + 3-Oxo-OPC6-CoA  (cytosol)

15. rxn07689, EC 2.3.1.16, 2.3.1.9
   Acetyl-CoA + (+)-7-Isojasmonic acid CoA ⇌ CoA + 3-Oxo-OPC4-CoA  (cytosol)

16. rxn07727, EC 2.3.1.16, 2.3.1.9
   Acetyl-CoA + (4Z,7Z,10Z,13Z,16Z,19Z)-Docosahexaenoyl-CoA ⇌ CoA + (6Z,9Z,12Z,15Z,18Z,21Z)-3-Oxotetracosahexa-6,9,12,15,18,21-enoyl-CoA  (cytosol)

17. rxn07743, EC 2.3.1.16, 2.3.1.9
   Acetyl-CoA + (4Z,7Z,10Z,13Z,16Z)-Docosapentaenoyl-CoA ⇌ CoA + (6Z,9Z,12Z,15Z,18Z)-3-Oxotetracosapenta-6,9,12,15,18-enoyl-CoA  (cytosol)

18. 7-methyl-3-oxo-6-octenoyl-CoA:acetyl-CoA C-acyltransferase, EC 2.3.1.16, 2.3.1.9
   CoA + 7-Methyl-3-oxo-6-octenoyl-CoA ⇌ Acetyl-CoA + 5-Methylhex-4-enoyl-CoA  (cytosol)

19. 3-methylcrotonyl-CoA:acetyl-CoA C-acyltransferase, EC 2.3.1.16, 2.3.1.9
   CoA + 5-Methyl-3-oxo-4-hexenoyl-CoA ⇌ H+ + Acetyl-CoA + Dimethylacryloyl-CoA  (cytosol)

20. acetyl-CoA C-acyltransferase, putative / 3-ketoacyl-CoA thiolase, putative, EC 2.3.1.16, 2.3.1.9
   CoA + 3alpha,7alpha-Dihydroxy-5beta-24-oxocholestanoyl-CoA → Propionyl-CoA + Chenodeoxyglycocholoyl-CoA  (cytosol)

21. 3-ketoacyl-CoA thiolase, EC 2.3.1.16, 2.3.1.9
   CoA + 3-Oxostearoyl-CoA → H+ + Acetyl-CoA + Palmitoyl-CoA  (cytosol)